KBase model GCF_000007385.1: Alanine, aspartate and glutamate metabolism
Organism: Xanthomonas oryzae pv. oryzae KACC 10331
12 reactions and 13 genes.
The model file names no subsystems; reactions are grouped by the subsystem or pathway that their identifiers have in BiGG, VMH, KEGG or MetaCyc, so a group may be only a fragment of its pathway.

- L-Alanine + Glyoxalate ⇌ Pyruvate + Glycine in the cytosol. L-Alanine:glyoxylate aminotransferase (EC 2.6.1.44), encoded by XOO_RS21565.
- 2 H2O + NAD + 1-Pyrroline-5-carboxylate ⇌ NADH + L-Glutamate + H+ in the cytosol. (S)-1-pyrroline-5-carboxylate:NAD+ oxidoreductase (EC 1.5.1.12), encoded by XOO_RS20525.
- L-Glutamine + D-fructose-6-phosphate ⇌ L-Glutamate + D-Glucosamine phosphate in the cytosol. L-glutamine:D-fructose-6-phosphate isomerase (deaminating) (EC 2.6.1.16), encoded by XOO_RS03610.
- H2O + NAD + L-Glutamate ⇌ NADH + NH3 + 2-Oxoglutarate + H+ in the cytosol. L-Glutamate:NAD+ oxidoreductase (deaminating) (EC 1.4.1.2, 1.4.1.3, 1.4.1.4), encoded by XOO_RS13805.
- NADP + 2 L-Glutamate ⇌ NADPH + 2-Oxoglutarate + L-Glutamine + H+ in the cytosol. L-Glutamate:NADP+ oxidoreductase (transaminating) (EC 1.4.1.13), encoded by XOO_RS00870 and XOO_RS00865.
- H2O + ATP + L-Aspartate + L-Glutamine → PPi + AMP + L-Glutamate + 2 H+ + L-Asparagine in the cytosol. L-aspartate:L-glutamine amido-ligase (AMP-forming) (EC 6.3.5.4), encoded by XOO_RS07375 and XOO_RS09720.
- ATP + NH3 + L-Glutamate → ADP + Phosphate + L-Glutamine + H+ in the cytosol. L-Glutamate:ammonia ligase (ADP-forming) (EC 6.3.1.2), encoded by XOO_RS22170.
- H2O + L-Glutamine → NH3 + L-Glutamate in the cytosol. L-Glutamine amidohydrolase (EC 3.5.1.2, 3.5.1.38, 6.3.5.4), encoded by XOO_RS07735.
- L-Glutamate + Oxaloacetate → 2-Oxoglutarate + L-Aspartate in the cytosol. L-Aspartate:2-oxoglutarate aminotransferase (EC 2.6.1.1), no gene assigned.
- ATP + L-Aspartate + Citrulline ⇌ PPi + AMP + 2 H+ + L-Argininosuccinate in the cytosol. L-Citrulline:L-aspartate ligase (AMP-forming) (EC 6.3.4.5), encoded by XOO_RS13165.
- L-Argininosuccinate ⇌ L-Arginine + Fumarate in the cytosol. 2-(Nomega-L-arginino)succinate arginine-lyase (fumarate-forming) (EC 4.3.2.1), encoded by XOO_RS13135.
- H2O + NAD + 4-Oxobutanoate → NADH + Succinate + 2 H+ in the cytosol. Succinate-semialdehyde:NAD+ oxidoreductase (EC 1.2.1.16, 1.2.1.24), encoded by XOO_RS13655.